# Nitrogen cycle - Chenggangzhangella methanolivorans
KEGG pathway cmet01310
Organism: Chenggangzhangella methanolivorans (Prokaryotes > Bacteria > Alphaproteobacteria > Chenggangzhangella)
Genes are placed on KEGG's reference pathway by orthology. The organism may not use every step.
Only part of this genome's gene assignments is listed here.
Class: Pathway map

[Assimilatory nitrate reduction, nitrate => ammonia (module M00531, complete in this genome)]
(1) Nitrate => Nitrite. Reaction R00791 or R00794 or R00796 or R00798.
(2) Nitrite => Ammonia. Ammonia + 2 H2O + 6 Oxidized ferredoxin <=> Nitrite + 6 Reduced ferredoxin + 6 H+ (R00790, EC 1.7.7.1). Catalysed by ferredoxin-nitrite reductase: K6K41_16995. Alternatively: Ammonia + 3 NAD+ + 2 H2O <=> Nitrite + 3 NADH + 3 H+ (R00787, EC 1.7.1.4). Catalysed by nitrite reductase [NAD(P)H] large subunit: K6K41_16990. Alternatively: Ammonia + 3 NADP+ + 2 H2O <=> Nitrite + 3 NADPH + 3 H+ (R00789, EC 1.7.1.4). Catalysed by nitrite reductase [NAD(P)H] large subunit: K6K41_16990.

[Modules complete in this genome]
Assimilatory nitrate reduction, nitrate => ammonia (M00531)
